Cardiolipin Biosynthesis CL(8:0/10:0/21:0/23:0) (SMP0226472)

Organism: Homo sapiens
Category: Metabolite Pathway / Metabolic

Description:
Cardiolipin (CL) is an important component of the inner mitochondrial membrane where it constitutes about 20% of the total lipid composition. It is essential for the optimal function of numerous enzymes that are involved in mitochondrial energy metabolism (Wikipedia). Cardiolipin biosynthesis occurs mainly in the mitochondria, but there also exists an alternative synthesis route for CDP-diacylglycerol that takes place in the endoplasmic reticulum. This second route may supplement this pathway. All membrane-localized enzymes are coloured dark green in the image. First, dihydroxyacetone phosphate (or glycerone phosphate) from glycolysis is used by the cytosolic enzyme glycerol-3-phosphate dehydrogenase [NAD(+)] to synthesize sn-glycerol 3-phosphate. Second, the mitochondrial outer membrane enzyme glycerol-3-phosphate acyltransferase esterifies an acyl-group to the sn-1 position of sn-glycerol 3-phosphate to form 1-acyl-sn-glycerol 3-phosphate (lysophosphatidic acid or LPA). Third, the enzyme 1-acyl-sn-glycerol-3-phosphate acyltransferase converts LPA into phosphatidic acid (PA or 1,2-diacyl-sn-glycerol 3-phosphate) by esterifying an acyl-group to the sn-2 position of the glycerol backbone. PA is then transferred to the inner mitochondrial membrane to continue cardiolipin synthesis. Fourth, magnesium-dependent phosphatidate cytidylyltransferase catalyzes the conversion of PA into CDP-diacylglycerol. Fifth, CDP-diacylglycerol--glycerol-3-phosphate 3-phosphatidyltransferase synthesizes phosphatidylglycerophosphate (PGP). Sixth, phosphatidylglycerophosphatase and protein-tyrosine phosphatase dephosphorylates PGP to form phosphatidylglycerol (PG). Last, cardiolipin synthase catalyzes the synthesis of cardiolipin by transferring a phosphatidyl group from a second CDP-diacylglycerol to PG. It requires a divalent metal cation cofactor.

References:
PMID 16678169, PMID 21173190, PMID 22409430, PMID 16460752, PMID 24549054, PMID 7772607, PMID 14702039, PMID 17974005